Organism: Bos taurus

Reactions catalysed
DG(18:1(11Z)/20:3(5Z,8Z,11Z)/0:0) + Erucoyl-CoA => TG(18:1(11Z)/20:3(5Z,8Z,11Z)/22:1(13Z)) + Coenzyme A
DG(18:1(11Z)/20:3(5Z,8Z,11Z)/0:0) + Docosadienoyl-CoA => TG(18:1(11Z)/20:3(5Z,8Z,11Z)/22:2(13Z,16Z)) + Coenzyme A
DG(18:1(11Z)/20:3(5Z,8Z,11Z)/0:0) + Adrenoyl-CoA => TG(18:1(11Z)/20:3(5Z,8Z,11Z)/22:4(7Z,10Z,13Z,16Z)) + Coenzyme A
DG(18:1(11Z)/20:3(5Z,8Z,11Z)/0:0) + Osbondoyl-CoA => TG(18:1(11Z)/20:3(5Z,8Z,11Z)/22:5(4Z,7Z,10Z,13Z,16Z)) + Coenzyme A
DG(18:1(11Z)/20:3(5Z,8Z,11Z)/0:0) + Clupanodonoyl-CoA => TG(18:1(11Z)/20:3(5Z,8Z,11Z)/22:5(7Z,10Z,13Z,16Z,19Z)) + Coenzyme A
DG(18:1(11Z)/20:3(5Z,8Z,11Z)/0:0) + Docosahexaenoyl-CoA => TG(18:1(11Z)/20:3(5Z,8Z,11Z)/22:6(4Z,7Z,10Z,13Z,16Z,19Z)) + Coenzyme A
DG(18:1(11Z)/20:3(5Z,8Z,11Z)/0:0) + Tetracosanoyl-CoA   => TG(18:1(11Z)/20:3(5Z,8Z,11Z)/24:0) + Coenzyme A
DG(18:1(11Z)/20:3(5Z,8Z,11Z)/0:0) + Nervonoyl-CoA => TG(18:1(11Z)/20:3(5Z,8Z,11Z)/24:1(15Z)) + Coenzyme A
DG(18:1(11Z)/20:3(8Z,11Z,14Z)/0:0) + Dihomo-γ-Linolenoyl-CoA => TG(18:1(11Z)/20:3(8Z,11Z,14Z)/20:3(8Z,11Z,14Z)) + Coenzyme A
DG(18:1(11Z)/20:3(8Z,11Z,14Z)/0:0) + Arachidonyl-CoA => TG(18:1(11Z)/20:3(8Z,11Z,14Z)/20:4(5Z,8Z,11Z,14Z)) + Coenzyme A
DG(18:1(11Z)/20:3(8Z,11Z,14Z)/0:0) + Eicosatetraenoyl-CoA => TG(18:1(11Z)/20:3(8Z,11Z,14Z)/20:4(8Z,11Z,14Z,17Z)) + Coenzyme A
DG(18:1(11Z)/20:3(8Z,11Z,14Z)/0:0) + Eicosapentaenoyl-CoA => TG(18:1(11Z)/20:3(8Z,11Z,14Z)/20:5(5Z,8Z,11Z,14Z,17Z)) + Coenzyme A
DG(18:1(11Z)/20:3(8Z,11Z,14Z)/0:0) + Docosanoyl-CoA => TG(18:1(11Z)/20:3(8Z,11Z,14Z)/22:0) + Coenzyme A
DG(18:1(11Z)/20:3(8Z,11Z,14Z)/0:0) + Erucoyl-CoA => TG(18:1(11Z)/20:3(8Z,11Z,14Z)/22:1(13Z)) + Coenzyme A
DG(18:1(11Z)/20:3(8Z,11Z,14Z)/0:0) + Docosadienoyl-CoA => TG(18:1(11Z)/20:3(8Z,11Z,14Z)/22:2(13Z,16Z)) + Coenzyme A
DG(18:1(11Z)/20:3(8Z,11Z,14Z)/0:0) + Adrenoyl-CoA => TG(18:1(11Z)/20:3(8Z,11Z,14Z)/22:4(7Z,10Z,13Z,16Z)) + Coenzyme A
DG(18:1(11Z)/20:3(8Z,11Z,14Z)/0:0) + Osbondoyl-CoA => TG(18:1(11Z)/20:3(8Z,11Z,14Z)/22:5(4Z,7Z,10Z,13Z,16Z)) + Coenzyme A
DG(18:1(11Z)/20:3(8Z,11Z,14Z)/0:0) + Clupanodonoyl-CoA => TG(18:1(11Z)/20:3(8Z,11Z,14Z)/22:5(7Z,10Z,13Z,16Z,19Z)) + Coenzyme A
DG(18:1(11Z)/20:3(8Z,11Z,14Z)/0:0) + Docosahexaenoyl-CoA => TG(18:1(11Z)/20:3(8Z,11Z,14Z)/22:6(4Z,7Z,10Z,13Z,16Z,19Z)) + Coenzyme A
DG(18:1(11Z)/20:3(8Z,11Z,14Z)/0:0) + Tetracosanoyl-CoA   => TG(18:1(11Z)/20:3(8Z,11Z,14Z)/24:0) + Coenzyme A
DG(18:1(11Z)/20:3(8Z,11Z,14Z)/0:0) + Nervonoyl-CoA => TG(18:1(11Z)/20:3(8Z,11Z,14Z)/24:1(15Z)) + Coenzyme A
DG(18:1(11Z)/20:4(5Z,8Z,11Z,14Z)/0:0) + Arachidonyl-CoA => TG(18:1(11Z)/20:4(5Z,8Z,11Z,14Z)/20:4(5Z,8Z,11Z,14Z)) + Coenzyme A
DG(18:1(11Z)/20:4(5Z,8Z,11Z,14Z)/0:0) + Eicosatetraenoyl-CoA => TG(18:1(11Z)/20:4(5Z,8Z,11Z,14Z)/20:4(8Z,11Z,14Z,17Z)) + Coenzyme A
DG(18:1(11Z)/20:4(5Z,8Z,11Z,14Z)/0:0) + Eicosapentaenoyl-CoA => TG(18:1(11Z)/20:4(5Z,8Z,11Z,14Z)/20:5(5Z,8Z,11Z,14Z,17Z)) + Coenzyme A
DG(18:1(11Z)/20:4(5Z,8Z,11Z,14Z)/0:0) + Docosanoyl-CoA => TG(18:1(11Z)/20:4(5Z,8Z,11Z,14Z)/22:0) + Coenzyme A
DG(18:1(11Z)/20:4(5Z,8Z,11Z,14Z)/0:0) + Erucoyl-CoA => TG(18:1(11Z)/20:4(5Z,8Z,11Z,14Z)/22:1(13Z)) + Coenzyme A
DG(18:1(11Z)/20:4(5Z,8Z,11Z,14Z)/0:0) + Docosadienoyl-CoA => TG(18:1(11Z)/20:4(5Z,8Z,11Z,14Z)/22:2(13Z,16Z)) + Coenzyme A
DG(18:1(11Z)/20:4(5Z,8Z,11Z,14Z)/0:0) + Adrenoyl-CoA => TG(18:1(11Z)/20:4(5Z,8Z,11Z,14Z)/22:4(7Z,10Z,13Z,16Z)) + Coenzyme A
DG(18:1(11Z)/20:4(5Z,8Z,11Z,14Z)/0:0) + Osbondoyl-CoA => TG(18:1(11Z)/20:4(5Z,8Z,11Z,14Z)/22:5(4Z,7Z,10Z,13Z,16Z)) + Coenzyme A
DG(18:1(11Z)/20:4(5Z,8Z,11Z,14Z)/0:0) + Clupanodonoyl-CoA => TG(18:1(11Z)/20:4(5Z,8Z,11Z,14Z)/22:5(7Z,10Z,13Z,16Z,19Z)) + Coenzyme A
DG(18:1(11Z)/20:4(5Z,8Z,11Z,14Z)/0:0) + Docosahexaenoyl-CoA => TG(18:1(11Z)/20:4(5Z,8Z,11Z,14Z)/22:6(4Z,7Z,10Z,13Z,16Z,19Z)) + Coenzyme A
DG(18:1(11Z)/20:4(5Z,8Z,11Z,14Z)/0:0) + Tetracosanoyl-CoA   => TG(18:1(11Z)/20:4(5Z,8Z,11Z,14Z)/24:0) + Coenzyme A
DG(18:1(11Z)/20:4(5Z,8Z,11Z,14Z)/0:0) + Nervonoyl-CoA => TG(18:1(11Z)/20:4(5Z,8Z,11Z,14Z)/24:1(15Z)) + Coenzyme A
DG(18:1(11Z)/20:4(8Z,11Z,14Z,17Z)/0:0) + Eicosatetraenoyl-CoA => TG(18:1(11Z)/20:4(8Z,11Z,14Z,17Z)/20:4(8Z,11Z,14Z,17Z)) + Coenzyme A
DG(18:1(11Z)/20:4(8Z,11Z,14Z,17Z)/0:0) + Eicosapentaenoyl-CoA => TG(18:1(11Z)/20:4(8Z,11Z,14Z,17Z)/20:5(5Z,8Z,11Z,14Z,17Z)) + Coenzyme A
DG(18:1(11Z)/20:4(8Z,11Z,14Z,17Z)/0:0) + Docosanoyl-CoA => TG(18:1(11Z)/20:4(8Z,11Z,14Z,17Z)/22:0) + Coenzyme A
DG(18:1(11Z)/20:4(8Z,11Z,14Z,17Z)/0:0) + Erucoyl-CoA => TG(18:1(11Z)/20:4(8Z,11Z,14Z,17Z)/22:1(13Z)) + Coenzyme A
DG(18:1(11Z)/20:4(8Z,11Z,14Z,17Z)/0:0) + Docosadienoyl-CoA => TG(18:1(11Z)/20:4(8Z,11Z,14Z,17Z)/22:2(13Z,16Z)) + Coenzyme A
DG(18:1(11Z)/20:4(8Z,11Z,14Z,17Z)/0:0) + Adrenoyl-CoA => TG(18:1(11Z)/20:4(8Z,11Z,14Z,17Z)/22:4(7Z,10Z,13Z,16Z)) + Coenzyme A
DG(18:1(11Z)/20:4(8Z,11Z,14Z,17Z)/0:0) + Osbondoyl-CoA => TG(18:1(11Z)/20:4(8Z,11Z,14Z,17Z)/22:5(4Z,7Z,10Z,13Z,16Z)) + Coenzyme A
DG(18:1(11Z)/20:4(8Z,11Z,14Z,17Z)/0:0) + Clupanodonoyl-CoA => TG(18:1(11Z)/20:4(8Z,11Z,14Z,17Z)/22:5(7Z,10Z,13Z,16Z,19Z)) + Coenzyme A
DG(18:1(11Z)/20:4(8Z,11Z,14Z,17Z)/0:0) + Docosahexaenoyl-CoA => TG(18:1(11Z)/20:4(8Z,11Z,14Z,17Z)/22:6(4Z,7Z,10Z,13Z,16Z,19Z)) + Coenzyme A
DG(18:1(11Z)/20:4(8Z,11Z,14Z,17Z)/0:0) + Tetracosanoyl-CoA   => TG(18:1(11Z)/20:4(8Z,11Z,14Z,17Z)/24:0) + Coenzyme A
DG(18:1(11Z)/20:4(8Z,11Z,14Z,17Z)/0:0) + Nervonoyl-CoA => TG(18:1(11Z)/20:4(8Z,11Z,14Z,17Z)/24:1(15Z)) + Coenzyme A
DG(18:1(11Z)/20:5(5Z,8Z,11Z,14Z,17Z)/0:0) + Eicosapentaenoyl-CoA => TG(18:1(11Z)/20:5(5Z,8Z,11Z,14Z,17Z)/20:5(5Z,8Z,11Z,14Z,17Z)) + Coenzyme A
DG(18:1(11Z)/20:5(5Z,8Z,11Z,14Z,17Z)/0:0) + Docosanoyl-CoA => TG(18:1(11Z)/20:5(5Z,8Z,11Z,14Z,17Z)/22:0) + Coenzyme A
DG(18:1(11Z)/20:5(5Z,8Z,11Z,14Z,17Z)/0:0) + Erucoyl-CoA => TG(18:1(11Z)/20:5(5Z,8Z,11Z,14Z,17Z)/22:1(13Z)) + Coenzyme A
DG(18:1(11Z)/20:5(5Z,8Z,11Z,14Z,17Z)/0:0) + Docosadienoyl-CoA => TG(18:1(11Z)/20:5(5Z,8Z,11Z,14Z,17Z)/22:2(13Z,16Z)) + Coenzyme A
DG(18:1(11Z)/20:5(5Z,8Z,11Z,14Z,17Z)/0:0) + Adrenoyl-CoA => TG(18:1(11Z)/20:5(5Z,8Z,11Z,14Z,17Z)/22:4(7Z,10Z,13Z,16Z)) + Coenzyme A
DG(18:1(11Z)/20:5(5Z,8Z,11Z,14Z,17Z)/0:0) + Osbondoyl-CoA => TG(18:1(11Z)/20:5(5Z,8Z,11Z,14Z,17Z)/22:5(4Z,7Z,10Z,13Z,16Z)) + Coenzyme A
DG(18:1(11Z)/20:5(5Z,8Z,11Z,14Z,17Z)/0:0) + Clupanodonoyl-CoA => TG(18:1(11Z)/20:5(5Z,8Z,11Z,14Z,17Z)/22:5(7Z,10Z,13Z,16Z,19Z)) + Coenzyme A
DG(18:1(11Z)/20:5(5Z,8Z,11Z,14Z,17Z)/0:0) + Docosahexaenoyl-CoA => TG(18:1(11Z)/20:5(5Z,8Z,11Z,14Z,17Z)/22:6(4Z,7Z,10Z,13Z,16Z,19Z)) + Coenzyme A
DG(18:1(11Z)/20:5(5Z,8Z,11Z,14Z,17Z)/0:0) + Tetracosanoyl-CoA   => TG(18:1(11Z)/20:5(5Z,8Z,11Z,14Z,17Z)/24:0) + Coenzyme A
DG(18:1(11Z)/20:5(5Z,8Z,11Z,14Z,17Z)/0:0) + Nervonoyl-CoA => TG(18:1(11Z)/20:5(5Z,8Z,11Z,14Z,17Z)/24:1(15Z)) + Coenzyme A
DG(18:1(11Z)/22:0/0:0) + Docosanoyl-CoA => TG(18:1(11Z)/22:0/22:0) + Coenzyme A
DG(18:1(11Z)/22:0/0:0) + Erucoyl-CoA => TG(18:1(11Z)/22:0/22:1(13Z)) + Coenzyme A
DG(18:1(11Z)/22:0/0:0) + Docosadienoyl-CoA => TG(18:1(11Z)/22:0/22:2(13Z,16Z)) + Coenzyme A
DG(18:1(11Z)/22:0/0:0) + Adrenoyl-CoA => TG(18:1(11Z)/22:0/22:4(7Z,10Z,13Z,16Z)) + Coenzyme A
DG(18:1(11Z)/22:0/0:0) + Osbondoyl-CoA => TG(18:1(11Z)/22:0/22:5(4Z,7Z,10Z,13Z,16Z)) + Coenzyme A
DG(18:1(11Z)/22:0/0:0) + Clupanodonoyl-CoA => TG(18:1(11Z)/22:0/22:5(7Z,10Z,13Z,16Z,19Z)) + Coenzyme A
DG(18:1(11Z)/22:0/0:0) + Docosahexaenoyl-CoA => TG(18:1(11Z)/22:0/22:6(4Z,7Z,10Z,13Z,16Z,19Z)) + Coenzyme A
DG(18:1(11Z)/22:0/0:0) + Tetracosanoyl-CoA   => TG(18:1(11Z)/22:0/24:0) + Coenzyme A
DG(18:1(11Z)/22:0/0:0) + Nervonoyl-CoA => TG(18:1(11Z)/22:0/24:1(15Z)) + Coenzyme A
DG(18:1(11Z)/22:1(13Z)/0:0) + Erucoyl-CoA => TG(18:1(11Z)/22:1(13Z)/22:1(13Z)) + Coenzyme A
DG(18:1(11Z)/22:1(13Z)/0:0) + Docosadienoyl-CoA => TG(18:1(11Z)/22:1(13Z)/22:2(13Z,16Z)) + Coenzyme A
DG(18:1(11Z)/22:1(13Z)/0:0) + Adrenoyl-CoA => TG(18:1(11Z)/22:1(13Z)/22:4(7Z,10Z,13Z,16Z)) + Coenzyme A
DG(18:1(11Z)/22:1(13Z)/0:0) + Osbondoyl-CoA => TG(18:1(11Z)/22:1(13Z)/22:5(4Z,7Z,10Z,13Z,16Z)) + Coenzyme A
DG(18:1(11Z)/22:1(13Z)/0:0) + Clupanodonoyl-CoA => TG(18:1(11Z)/22:1(13Z)/22:5(7Z,10Z,13Z,16Z,19Z)) + Coenzyme A
DG(18:1(11Z)/22:1(13Z)/0:0) + Docosahexaenoyl-CoA => TG(18:1(11Z)/22:1(13Z)/22:6(4Z,7Z,10Z,13Z,16Z,19Z)) + Coenzyme A
DG(18:1(11Z)/22:1(13Z)/0:0) + Tetracosanoyl-CoA   => TG(18:1(11Z)/22:1(13Z)/24:0) + Coenzyme A
DG(18:1(11Z)/22:1(13Z)/0:0) + Nervonoyl-CoA => TG(18:1(11Z)/22:1(13Z)/24:1(15Z)) + Coenzyme A
DG(18:1(11Z)/22:2(13Z,16Z)/0:0) + Docosadienoyl-CoA => TG(18:1(11Z)/22:2(13Z,16Z)/22:2(13Z,16Z)) + Coenzyme A
DG(18:1(11Z)/22:2(13Z,16Z)/0:0) + Adrenoyl-CoA => TG(18:1(11Z)/22:2(13Z,16Z)/22:4(7Z,10Z,13Z,16Z)) + Coenzyme A
DG(18:1(11Z)/22:2(13Z,16Z)/0:0) + Osbondoyl-CoA => TG(18:1(11Z)/22:2(13Z,16Z)/22:5(4Z,7Z,10Z,13Z,16Z)) + Coenzyme A
DG(18:1(11Z)/22:2(13Z,16Z)/0:0) + Clupanodonoyl-CoA => TG(18:1(11Z)/22:2(13Z,16Z)/22:5(7Z,10Z,13Z,16Z,19Z)) + Coenzyme A
DG(18:1(11Z)/22:2(13Z,16Z)/0:0) + Docosahexaenoyl-CoA => TG(18:1(11Z)/22:2(13Z,16Z)/22:6(4Z,7Z,10Z,13Z,16Z,19Z)) + Coenzyme A
DG(18:1(11Z)/22:2(13Z,16Z)/0:0) + Tetracosanoyl-CoA   => TG(18:1(11Z)/22:2(13Z,16Z)/24:0) + Coenzyme A
DG(18:1(11Z)/22:2(13Z,16Z)/0:0) + Nervonoyl-CoA => TG(18:1(11Z)/22:2(13Z,16Z)/24:1(15Z)) + Coenzyme A
DG(18:1(11Z)/22:4(7Z,10Z,13Z,16Z)/0:0) + Adrenoyl-CoA => TG(18:1(11Z)/22:4(7Z,10Z,13Z,16Z)/22:4(7Z,10Z,13Z,16Z)) + Coenzyme A
DG(18:1(11Z)/22:4(7Z,10Z,13Z,16Z)/0:0) + Osbondoyl-CoA => TG(18:1(11Z)/22:4(7Z,10Z,13Z,16Z)/22:5(4Z,7Z,10Z,13Z,16Z)) + Coenzyme A
DG(18:1(11Z)/22:4(7Z,10Z,13Z,16Z)/0:0) + Clupanodonoyl-CoA => TG(18:1(11Z)/22:4(7Z,10Z,13Z,16Z)/22:5(7Z,10Z,13Z,16Z,19Z)) + Coenzyme A
DG(18:1(11Z)/22:4(7Z,10Z,13Z,16Z)/0:0) + Docosahexaenoyl-CoA => TG(18:1(11Z)/22:4(7Z,10Z,13Z,16Z)/22:6(4Z,7Z,10Z,13Z,16Z,19Z)) + Coenzyme A
DG(18:1(11Z)/22:4(7Z,10Z,13Z,16Z)/0:0) + Tetracosanoyl-CoA   => TG(18:1(11Z)/22:4(7Z,10Z,13Z,16Z)/24:0) + Coenzyme A
DG(18:1(11Z)/22:4(7Z,10Z,13Z,16Z)/0:0) + Nervonoyl-CoA => TG(18:1(11Z)/22:4(7Z,10Z,13Z,16Z)/24:1(15Z)) + Coenzyme A
DG(18:1(11Z)/22:5(4Z,7Z,10Z,13Z,16Z)/0:0) + Osbondoyl-CoA => TG(18:1(11Z)/22:5(4Z,7Z,10Z,13Z,16Z)/22:5(4Z,7Z,10Z,13Z,16Z)) + Coenzyme A
DG(18:1(11Z)/22:5(4Z,7Z,10Z,13Z,16Z)/0:0) + Clupanodonoyl-CoA => TG(18:1(11Z)/22:5(4Z,7Z,10Z,13Z,16Z)/22:5(7Z,10Z,13Z,16Z,19Z)) + Coenzyme A
DG(18:1(11Z)/22:5(4Z,7Z,10Z,13Z,16Z)/0:0) + Docosahexaenoyl-CoA => TG(18:1(11Z)/22:5(4Z,7Z,10Z,13Z,16Z)/22:6(4Z,7Z,10Z,13Z,16Z,19Z)) + Coenzyme A
DG(18:1(11Z)/22:5(4Z,7Z,10Z,13Z,16Z)/0:0) + Tetracosanoyl-CoA   => TG(18:1(11Z)/22:5(4Z,7Z,10Z,13Z,16Z)/24:0) + Coenzyme A
DG(18:1(11Z)/22:5(4Z,7Z,10Z,13Z,16Z)/0:0) + Nervonoyl-CoA => TG(18:1(11Z)/22:5(4Z,7Z,10Z,13Z,16Z)/24:1(15Z)) + Coenzyme A
DG(18:1(11Z)/22:5(7Z,10Z,13Z,16Z,19Z)/0:0) + Clupanodonoyl-CoA => TG(18:1(11Z)/22:5(7Z,10Z,13Z,16Z,19Z)/22:5(7Z,10Z,13Z,16Z,19Z)) + Coenzyme A
DG(18:1(11Z)/22:5(7Z,10Z,13Z,16Z,19Z)/0:0) + Docosahexaenoyl-CoA => TG(18:1(11Z)/22:5(7Z,10Z,13Z,16Z,19Z)/22:6(4Z,7Z,10Z,13Z,16Z,19Z)) + Coenzyme A
DG(18:1(11Z)/22:5(7Z,10Z,13Z,16Z,19Z)/0:0) + Tetracosanoyl-CoA   => TG(18:1(11Z)/22:5(7Z,10Z,13Z,16Z,19Z)/24:0) + Coenzyme A
DG(18:1(11Z)/22:5(7Z,10Z,13Z,16Z,19Z)/0:0) + Nervonoyl-CoA => TG(18:1(11Z)/22:5(7Z,10Z,13Z,16Z,19Z)/24:1(15Z)) + Coenzyme A
DG(18:1(11Z)/22:6(4Z,7Z,10Z,13Z,16Z,19Z)/0:0) + Docosahexaenoyl-CoA => TG(18:1(11Z)/22:6(4Z,7Z,10Z,13Z,16Z,19Z)/22:6(4Z,7Z,10Z,13Z,16Z,19Z)) + Coenzyme A
DG(18:1(11Z)/22:6(4Z,7Z,10Z,13Z,16Z,19Z)/0:0) + Tetracosanoyl-CoA   => TG(18:1(11Z)/22:6(4Z,7Z,10Z,13Z,16Z,19Z)/24:0) + Coenzyme A
DG(18:1(11Z)/22:6(4Z,7Z,10Z,13Z,16Z,19Z)/0:0) + Nervonoyl-CoA => TG(18:1(11Z)/22:6(4Z,7Z,10Z,13Z,16Z,19Z)/24:1(15Z)) + Coenzyme A
DG(18:1(11Z)/24:0/0:0) + Tetracosanoyl-CoA   => TG(18:1(11Z)/24:0/24:0) + Coenzyme A
DG(18:1(11Z)/24:0/0:0) + Nervonoyl-CoA => TG(18:1(11Z)/24:0/24:1(15Z)) + Coenzyme A
DG(18:1(11Z)/24:1(15Z)/0:0) + Nervonoyl-CoA => TG(18:1(11Z)/24:1(15Z)/24:1(15Z)) + Coenzyme A
DG(18:1(9Z)/18:1(9Z)/0:0) + Oleoyl-CoA => TG(18:1(9Z)/18:1(9Z)/18:1(9Z))[iso] + Coenzyme A
DG(18:1(9Z)/18:1(9Z)/0:0) + Linoleoyl-CoA => TG(18:1(9Z)/18:1(9Z)/18:2(9Z,12Z))[iso3] + Coenzyme A
DG(18:1(9Z)/18:1(9Z)/0:0) + γ-Linolenoyl-CoA => TG(18:1(9Z)/18:1(9Z)/18:3(6Z,9Z,12Z))[iso6] + Coenzyme A
DG(18:1(9Z)/18:1(9Z)/0:0) + α-Linolenoyl-CoA => TG(18:1(9Z)/18:1(9Z)/18:3(9Z,12Z,15Z))[iso3] + Coenzyme A
DG(18:1(9Z)/18:1(9Z)/0:0) + Stearidonoyl-CoA => TG(18:1(9Z)/18:1(9Z)/18:4(6Z,9Z,12Z,15Z)) + Coenzyme A
DG(18:1(9Z)/18:1(9Z)/0:0) + Eicosanoyl-CoA => TG(18:1(9Z)/18:1(9Z)/20:0)[iso3] + Coenzyme A
DG(18:1(9Z)/18:1(9Z)/0:0) + Gondoyl-CoA => TG(18:1(9Z)/18:1(9Z)/20:1(11Z))[iso3] + Coenzyme A
DG(18:1(9Z)/18:1(9Z)/0:0) + Eicosadienoyl-CoA => TG(18:1(9Z)/18:1(9Z)/20:2(11Z,14Z))[iso3] + Coenzyme A
DG(18:1(9Z)/18:1(9Z)/0:0) + Meadoyl-CoA => TG(18:1(9Z)/18:1(9Z)/20:3(5Z,8Z,11Z))[iso3] + Coenzyme A
DG(18:1(9Z)/18:1(9Z)/0:0) + Dihomo-γ-Linolenoyl-CoA => TG(18:1(9Z)/18:1(9Z)/20:3(8Z,11Z,14Z))[iso3] + Coenzyme A
DG(18:1(9Z)/18:1(9Z)/0:0) + Arachidonyl-CoA => TG(18:1(9Z)/18:1(9Z)/20:4(5Z,8Z,11Z,14Z))[iso3] + Coenzyme A
DG(18:1(9Z)/18:1(9Z)/0:0) + Eicosatetraenoyl-CoA => TG(18:1(9Z)/18:1(9Z)/20:4(8Z,11Z,14Z,17Z)) + Coenzyme A
DG(18:1(9Z)/18:1(9Z)/0:0) + Eicosapentaenoyl-CoA => TG(18:1(9Z)/18:1(9Z)/20:5(5Z,8Z,11Z,14Z,17Z))[iso3] + Coenzyme A
DG(18:1(9Z)/18:1(9Z)/0:0) + Docosanoyl-CoA => TG(18:1(9Z)/18:1(9Z)/22:0) + Coenzyme A
DG(18:1(9Z)/18:1(9Z)/0:0) + Erucoyl-CoA => TG(18:1(9Z)/18:1(9Z)/22:1(13Z))[iso3] + Coenzyme A
DG(18:1(9Z)/18:1(9Z)/0:0) + Docosadienoyl-CoA => TG(18:1(9Z)/18:1(9Z)/22:2(13Z,16Z)) + Coenzyme A
DG(18:1(9Z)/18:1(9Z)/0:0) + Adrenoyl-CoA => TG(18:1(9Z)/18:1(9Z)/22:4(7Z,10Z,13Z,16Z))[iso3] + Coenzyme A
DG(18:1(9Z)/18:1(9Z)/0:0) + Osbondoyl-CoA => TG(18:1(9Z)/18:1(9Z)/22:5(4Z,7Z,10Z,13Z,16Z)) + Coenzyme A
DG(18:1(9Z)/18:1(9Z)/0:0) + Clupanodonoyl-CoA => TG(18:1(9Z)/18:1(9Z)/22:5(7Z,10Z,13Z,16Z,19Z))[iso3] + Coenzyme A
DG(18:1(9Z)/18:1(9Z)/0:0) + Docosahexaenoyl-CoA => TG(18:1(9Z)/18:1(9Z)/22:6(4Z,7Z,10Z,13Z,16Z,19Z))[iso3] + Coenzyme A
DG(18:1(9Z)/18:1(9Z)/0:0) + Tetracosanoyl-CoA   => TG(18:1(9Z)/18:1(9Z)/24:0) + Coenzyme A
DG(18:1(9Z)/18:1(9Z)/0:0) + Nervonoyl-CoA => TG(18:1(9Z)/18:1(9Z)/24:1(15Z)) + Coenzyme A
DG(18:1(9Z)/18:2(9Z,12Z)/0:0) + Linoleoyl-CoA => TG(18:1(9Z)/18:2(9Z,12Z)/18:2(9Z,12Z))[iso3] + Coenzyme A
DG(18:1(9Z)/18:2(9Z,12Z)/0:0) + γ-Linolenoyl-CoA => TG(18:1(9Z)/18:2(9Z,12Z)/18:3(6Z,9Z,12Z)) + Coenzyme A
DG(18:1(9Z)/18:2(9Z,12Z)/0:0) + α-Linolenoyl-CoA => TG(18:1(9Z)/18:2(9Z,12Z)/18:3(9Z,12Z,15Z)) + Coenzyme A
DG(18:1(9Z)/18:2(9Z,12Z)/0:0) + Stearidonoyl-CoA => TG(18:1(9Z)/18:2(9Z,12Z)/18:4(6Z,9Z,12Z,15Z)) + Coenzyme A
DG(18:1(9Z)/18:2(9Z,12Z)/0:0) + Eicosanoyl-CoA => TG(18:1(9Z)/18:2(9Z,12Z)/20:0)[iso6] + Coenzyme A
DG(18:1(9Z)/18:2(9Z,12Z)/0:0) + Gondoyl-CoA => TG(18:1(9Z)/18:2(9Z,12Z)/20:1(11Z))[iso6] + Coenzyme A
DG(18:1(9Z)/18:2(9Z,12Z)/0:0) + Eicosadienoyl-CoA => TG(18:1(9Z)/18:2(9Z,12Z)/20:2(11Z,14Z)) + Coenzyme A
DG(18:1(9Z)/18:2(9Z,12Z)/0:0) + Meadoyl-CoA => TG(18:1(9Z)/18:2(9Z,12Z)/20:3(5Z,8Z,11Z)) + Coenzyme A
DG(18:1(9Z)/18:2(9Z,12Z)/0:0) + Dihomo-γ-Linolenoyl-CoA => TG(18:1(9Z)/18:2(9Z,12Z)/20:3(8Z,11Z,14Z)) + Coenzyme A
DG(18:1(9Z)/18:2(9Z,12Z)/0:0) + Arachidonyl-CoA => TG(18:1(9Z)/18:2(9Z,12Z)/20:4(5Z,8Z,11Z,14Z))[iso6] + Coenzyme A
DG(18:1(9Z)/18:2(9Z,12Z)/0:0) + Eicosatetraenoyl-CoA => TG(18:1(9Z)/18:2(9Z,12Z)/20:4(8Z,11Z,14Z,17Z)) + Coenzyme A
DG(18:1(9Z)/18:2(9Z,12Z)/0:0) + Eicosapentaenoyl-CoA => TG(18:1(9Z)/18:2(9Z,12Z)/20:5(5Z,8Z,11Z,14Z,17Z)) + Coenzyme A
DG(18:1(9Z)/18:2(9Z,12Z)/0:0) + Docosanoyl-CoA => TG(18:1(9Z)/18:2(9Z,12Z)/22:0) + Coenzyme A
DG(18:1(9Z)/18:2(9Z,12Z)/0:0) + Erucoyl-CoA => TG(18:1(9Z)/18:2(9Z,12Z)/22:1(13Z)) + Coenzyme A
DG(18:1(9Z)/18:2(9Z,12Z)/0:0) + Docosadienoyl-CoA => TG(18:1(9Z)/18:2(9Z,12Z)/22:2(13Z,16Z)) + Coenzyme A
DG(18:1(9Z)/18:2(9Z,12Z)/0:0) + Adrenoyl-CoA => TG(18:1(9Z)/18:2(9Z,12Z)/22:4(7Z,10Z,13Z,16Z)) + Coenzyme A
DG(18:1(9Z)/18:2(9Z,12Z)/0:0) + Osbondoyl-CoA => TG(18:1(9Z)/18:2(9Z,12Z)/22:5(4Z,7Z,10Z,13Z,16Z)) + Coenzyme A
DG(18:1(9Z)/18:2(9Z,12Z)/0:0) + Clupanodonoyl-CoA => TG(18:1(9Z)/18:2(9Z,12Z)/22:5(7Z,10Z,13Z,16Z,19Z)) + Coenzyme A
DG(18:1(9Z)/18:2(9Z,12Z)/0:0) + Docosahexaenoyl-CoA => TG(18:1(9Z)/18:2(9Z,12Z)/22:6(4Z,7Z,10Z,13Z,16Z,19Z)) + Coenzyme A
DG(18:1(9Z)/18:2(9Z,12Z)/0:0) + Tetracosanoyl-CoA   => TG(18:1(9Z)/18:2(9Z,12Z)/24:0) + Coenzyme A
DG(18:1(9Z)/18:2(9Z,12Z)/0:0) + Nervonoyl-CoA => TG(18:1(9Z)/18:2(9Z,12Z)/24:1(15Z)) + Coenzyme A
DG(18:1(9Z)/18:3(6Z,9Z,12Z)/0:0) + γ-Linolenoyl-CoA => TG(18:1(9Z)/18:3(6Z,9Z,12Z)/18:3(6Z,9Z,12Z)) + Coenzyme A
DG(18:1(9Z)/18:3(6Z,9Z,12Z)/0:0) + α-Linolenoyl-CoA => TG(18:1(9Z)/18:3(6Z,9Z,12Z)/18:3(9Z,12Z,15Z)) + Coenzyme A
DG(18:1(9Z)/18:3(6Z,9Z,12Z)/0:0) + Stearidonoyl-CoA => TG(18:1(9Z)/18:3(6Z,9Z,12Z)/18:4(6Z,9Z,12Z,15Z)) + Coenzyme A
DG(18:1(9Z)/18:3(6Z,9Z,12Z)/0:0) + Eicosanoyl-CoA => TG(18:1(9Z)/18:3(6Z,9Z,12Z)/20:0) + Coenzyme A
DG(18:1(9Z)/18:3(6Z,9Z,12Z)/0:0) + Gondoyl-CoA => TG(18:1(9Z)/18:3(6Z,9Z,12Z)/20:1(11Z)) + Coenzyme A
DG(18:1(9Z)/18:3(6Z,9Z,12Z)/0:0) + Eicosadienoyl-CoA => TG(18:1(9Z)/18:3(6Z,9Z,12Z)/20:2(11Z,14Z)) + Coenzyme A
DG(18:1(9Z)/18:3(6Z,9Z,12Z)/0:0) + Meadoyl-CoA => TG(18:1(9Z)/18:3(6Z,9Z,12Z)/20:3(5Z,8Z,11Z)) + Coenzyme A
DG(18:1(9Z)/18:3(6Z,9Z,12Z)/0:0) + Dihomo-γ-Linolenoyl-CoA => TG(18:1(9Z)/18:3(6Z,9Z,12Z)/20:3(8Z,11Z,14Z)) + Coenzyme A
DG(18:1(9Z)/18:3(6Z,9Z,12Z)/0:0) + Arachidonyl-CoA => TG(18:1(9Z)/18:3(6Z,9Z,12Z)/20:4(5Z,8Z,11Z,14Z)) + Coenzyme A
DG(18:1(9Z)/18:3(6Z,9Z,12Z)/0:0) + Eicosatetraenoyl-CoA => TG(18:1(9Z)/18:3(6Z,9Z,12Z)/20:4(8Z,11Z,14Z,17Z)) + Coenzyme A
DG(18:1(9Z)/18:3(6Z,9Z,12Z)/0:0) + Eicosapentaenoyl-CoA => TG(18:1(9Z)/18:3(6Z,9Z,12Z)/20:5(5Z,8Z,11Z,14Z,17Z)) + Coenzyme A
DG(18:1(9Z)/18:3(6Z,9Z,12Z)/0:0) + Docosanoyl-CoA => TG(18:1(9Z)/18:3(6Z,9Z,12Z)/22:0) + Coenzyme A
DG(18:1(9Z)/18:3(6Z,9Z,12Z)/0:0) + Erucoyl-CoA => TG(18:1(9Z)/18:3(6Z,9Z,12Z)/22:1(13Z)) + Coenzyme A
DG(18:1(9Z)/18:3(6Z,9Z,12Z)/0:0) + Docosadienoyl-CoA => TG(18:1(9Z)/18:3(6Z,9Z,12Z)/22:2(13Z,16Z)) + Coenzyme A
DG(18:1(9Z)/18:3(6Z,9Z,12Z)/0:0) + Adrenoyl-CoA => TG(18:1(9Z)/18:3(6Z,9Z,12Z)/22:4(7Z,10Z,13Z,16Z)) + Coenzyme A
DG(18:1(9Z)/18:3(6Z,9Z,12Z)/0:0) + Osbondoyl-CoA => TG(18:1(9Z)/18:3(6Z,9Z,12Z)/22:5(4Z,7Z,10Z,13Z,16Z)) + Coenzyme A
DG(18:1(9Z)/18:3(6Z,9Z,12Z)/0:0) + Clupanodonoyl-CoA => TG(18:1(9Z)/18:3(6Z,9Z,12Z)/22:5(7Z,10Z,13Z,16Z,19Z)) + Coenzyme A
DG(18:1(9Z)/18:3(6Z,9Z,12Z)/0:0) + Docosahexaenoyl-CoA => TG(18:1(9Z)/18:3(6Z,9Z,12Z)/22:6(4Z,7Z,10Z,13Z,16Z,19Z)) + Coenzyme A
DG(18:1(9Z)/18:3(6Z,9Z,12Z)/0:0) + Tetracosanoyl-CoA   => TG(18:1(9Z)/18:3(6Z,9Z,12Z)/24:0) + Coenzyme A
DG(18:1(9Z)/18:3(6Z,9Z,12Z)/0:0) + Nervonoyl-CoA => TG(18:1(9Z)/18:3(6Z,9Z,12Z)/24:1(15Z)) + Coenzyme A
DG(18:1(9Z)/18:3(9Z,12Z,15Z)/0:0) + α-Linolenoyl-CoA => TG(18:1(9Z)/18:3(9Z,12Z,15Z)/18:3(9Z,12Z,15Z)) + Coenzyme A
DG(18:1(9Z)/18:3(9Z,12Z,15Z)/0:0) + Stearidonoyl-CoA => TG(18:1(9Z)/18:3(9Z,12Z,15Z)/18:4(6Z,9Z,12Z,15Z)) + Coenzyme A
DG(18:1(9Z)/18:3(9Z,12Z,15Z)/0:0) + Eicosanoyl-CoA => TG(18:1(9Z)/18:3(9Z,12Z,15Z)/20:0) + Coenzyme A
DG(18:1(9Z)/18:3(9Z,12Z,15Z)/0:0) + Gondoyl-CoA => TG(18:1(9Z)/18:3(9Z,12Z,15Z)/20:1(11Z)) + Coenzyme A
DG(18:1(9Z)/18:3(9Z,12Z,15Z)/0:0) + Eicosadienoyl-CoA => TG(18:1(9Z)/18:3(9Z,12Z,15Z)/20:2(11Z,14Z)) + Coenzyme A
DG(18:1(9Z)/18:3(9Z,12Z,15Z)/0:0) + Meadoyl-CoA => TG(18:1(9Z)/18:3(9Z,12Z,15Z)/20:3(5Z,8Z,11Z)) + Coenzyme A
DG(18:1(9Z)/18:3(9Z,12Z,15Z)/0:0) + Dihomo-γ-Linolenoyl-CoA => TG(18:1(9Z)/18:3(9Z,12Z,15Z)/20:3(8Z,11Z,14Z)) + Coenzyme A
DG(18:1(9Z)/18:3(9Z,12Z,15Z)/0:0) + Arachidonyl-CoA => TG(18:1(9Z)/18:3(9Z,12Z,15Z)/20:4(5Z,8Z,11Z,14Z)) + Coenzyme A
DG(18:1(9Z)/18:3(9Z,12Z,15Z)/0:0) + Eicosatetraenoyl-CoA => TG(18:1(9Z)/18:3(9Z,12Z,15Z)/20:4(8Z,11Z,14Z,17Z)) + Coenzyme A
DG(18:1(9Z)/18:3(9Z,12Z,15Z)/0:0) + Eicosapentaenoyl-CoA => TG(18:1(9Z)/18:3(9Z,12Z,15Z)/20:5(5Z,8Z,11Z,14Z,17Z)) + Coenzyme A
DG(18:1(9Z)/18:3(9Z,12Z,15Z)/0:0) + Docosanoyl-CoA => TG(18:1(9Z)/18:3(9Z,12Z,15Z)/22:0) + Coenzyme A
DG(18:1(9Z)/18:3(9Z,12Z,15Z)/0:0) + Erucoyl-CoA => TG(18:1(9Z)/18:3(9Z,12Z,15Z)/22:1(13Z)) + Coenzyme A
DG(18:1(9Z)/18:3(9Z,12Z,15Z)/0:0) + Docosadienoyl-CoA => TG(18:1(9Z)/18:3(9Z,12Z,15Z)/22:2(13Z,16Z)) + Coenzyme A
DG(18:1(9Z)/18:3(9Z,12Z,15Z)/0:0) + Adrenoyl-CoA => TG(18:1(9Z)/18:3(9Z,12Z,15Z)/22:4(7Z,10Z,13Z,16Z)) + Coenzyme A
DG(18:1(9Z)/18:3(9Z,12Z,15Z)/0:0) + Osbondoyl-CoA => TG(18:1(9Z)/18:3(9Z,12Z,15Z)/22:5(4Z,7Z,10Z,13Z,16Z)) + Coenzyme A
DG(18:1(9Z)/18:3(9Z,12Z,15Z)/0:0) + Clupanodonoyl-CoA => TG(18:1(9Z)/18:3(9Z,12Z,15Z)/22:5(7Z,10Z,13Z,16Z,19Z)) + Coenzyme A
DG(18:1(9Z)/18:3(9Z,12Z,15Z)/0:0) + Docosahexaenoyl-CoA => TG(18:1(9Z)/18:3(9Z,12Z,15Z)/22:6(4Z,7Z,10Z,13Z,16Z,19Z)) + Coenzyme A
DG(18:1(9Z)/18:3(9Z,12Z,15Z)/0:0) + Tetracosanoyl-CoA   => TG(18:1(9Z)/18:3(9Z,12Z,15Z)/24:0) + Coenzyme A
DG(18:1(9Z)/18:3(9Z,12Z,15Z)/0:0) + Nervonoyl-CoA => TG(18:1(9Z)/18:3(9Z,12Z,15Z)/24:1(15Z)) + Coenzyme A
DG(18:1(9Z)/18:4(6Z,9Z,12Z,15Z)/0:0) + Stearidonoyl-CoA => TG(18:1(9Z)/18:4(6Z,9Z,12Z,15Z)/18:4(6Z,9Z,12Z,15Z)) + Coenzyme A
DG(18:1(9Z)/18:4(6Z,9Z,12Z,15Z)/0:0) + Eicosanoyl-CoA => TG(18:1(9Z)/18:4(6Z,9Z,12Z,15Z)/20:0) + Coenzyme A
DG(18:1(9Z)/18:4(6Z,9Z,12Z,15Z)/0:0) + Gondoyl-CoA => TG(18:1(9Z)/18:4(6Z,9Z,12Z,15Z)/20:1(11Z)) + Coenzyme A
DG(18:1(9Z)/18:4(6Z,9Z,12Z,15Z)/0:0) + Eicosadienoyl-CoA => TG(18:1(9Z)/18:4(6Z,9Z,12Z,15Z)/20:2(11Z,14Z)) + Coenzyme A
DG(18:1(9Z)/18:4(6Z,9Z,12Z,15Z)/0:0) + Meadoyl-CoA => TG(18:1(9Z)/18:4(6Z,9Z,12Z,15Z)/20:3(5Z,8Z,11Z)) + Coenzyme A
DG(18:1(9Z)/18:4(6Z,9Z,12Z,15Z)/0:0) + Dihomo-γ-Linolenoyl-CoA => TG(18:1(9Z)/18:4(6Z,9Z,12Z,15Z)/20:3(8Z,11Z,14Z)) + Coenzyme A
DG(18:1(9Z)/18:4(6Z,9Z,12Z,15Z)/0:0) + Arachidonyl-CoA => TG(18:1(9Z)/18:4(6Z,9Z,12Z,15Z)/20:4(5Z,8Z,11Z,14Z)) + Coenzyme A
DG(18:1(9Z)/18:4(6Z,9Z,12Z,15Z)/0:0) + Eicosatetraenoyl-CoA => TG(18:1(9Z)/18:4(6Z,9Z,12Z,15Z)/20:4(8Z,11Z,14Z,17Z)) + Coenzyme A
DG(18:1(9Z)/18:4(6Z,9Z,12Z,15Z)/0:0) + Eicosapentaenoyl-CoA => TG(18:1(9Z)/18:4(6Z,9Z,12Z,15Z)/20:5(5Z,8Z,11Z,14Z,17Z)) + Coenzyme A
DG(18:1(9Z)/18:4(6Z,9Z,12Z,15Z)/0:0) + Docosanoyl-CoA => TG(18:1(9Z)/18:4(6Z,9Z,12Z,15Z)/22:0) + Coenzyme A
DG(18:1(9Z)/18:4(6Z,9Z,12Z,15Z)/0:0) + Erucoyl-CoA => TG(18:1(9Z)/18:4(6Z,9Z,12Z,15Z)/22:1(13Z)) + Coenzyme A
DG(18:1(9Z)/18:4(6Z,9Z,12Z,15Z)/0:0) + Docosadienoyl-CoA => TG(18:1(9Z)/18:4(6Z,9Z,12Z,15Z)/22:2(13Z,16Z)) + Coenzyme A
DG(18:1(9Z)/18:4(6Z,9Z,12Z,15Z)/0:0) + Adrenoyl-CoA => TG(18:1(9Z)/18:4(6Z,9Z,12Z,15Z)/22:4(7Z,10Z,13Z,16Z)) + Coenzyme A
DG(18:1(9Z)/18:4(6Z,9Z,12Z,15Z)/0:0) + Osbondoyl-CoA => TG(18:1(9Z)/18:4(6Z,9Z,12Z,15Z)/22:5(4Z,7Z,10Z,13Z,16Z)) + Coenzyme A
DG(18:1(9Z)/18:4(6Z,9Z,12Z,15Z)/0:0) + Clupanodonoyl-CoA => TG(18:1(9Z)/18:4(6Z,9Z,12Z,15Z)/22:5(7Z,10Z,13Z,16Z,19Z)) + Coenzyme A
DG(18:1(9Z)/18:4(6Z,9Z,12Z,15Z)/0:0) + Docosahexaenoyl-CoA => TG(18:1(9Z)/18:4(6Z,9Z,12Z,15Z)/22:6(4Z,7Z,10Z,13Z,16Z,19Z)) + Coenzyme A
DG(18:1(9Z)/18:4(6Z,9Z,12Z,15Z)/0:0) + Tetracosanoyl-CoA   => TG(18:1(9Z)/18:4(6Z,9Z,12Z,15Z)/24:0) + Coenzyme A
DG(18:1(9Z)/18:4(6Z,9Z,12Z,15Z)/0:0) + Nervonoyl-CoA => TG(18:1(9Z)/18:4(6Z,9Z,12Z,15Z)/24:1(15Z)) + Coenzyme A
DG(18:1(9Z)/20:0/0:0) + Eicosanoyl-CoA => TG(18:1(9Z)/20:0/20:0)[iso3] + Coenzyme A
DG(18:1(9Z)/20:0/0:0) + Gondoyl-CoA => TG(18:1(9Z)/20:0/20:1(11Z))[iso6] + Coenzyme A
DG(18:1(9Z)/20:0/0:0) + Eicosadienoyl-CoA => TG(18:1(9Z)/20:0/20:2(11Z,14Z)) + Coenzyme A
DG(18:1(9Z)/20:0/0:0) + Meadoyl-CoA => TG(18:1(9Z)/20:0/20:3(5Z,8Z,11Z)) + Coenzyme A
DG(18:1(9Z)/20:0/0:0) + Dihomo-γ-Linolenoyl-CoA => TG(18:1(9Z)/20:0/20:3(8Z,11Z,14Z)) + Coenzyme A
DG(18:1(9Z)/20:0/0:0) + Arachidonyl-CoA => TG(18:1(9Z)/20:0/20:4(5Z,8Z,11Z,14Z))[iso6] + Coenzyme A
DG(18:1(9Z)/20:0/0:0) + Eicosatetraenoyl-CoA => TG(18:1(9Z)/20:0/20:4(8Z,11Z,14Z,17Z)) + Coenzyme A
DG(18:1(9Z)/20:0/0:0) + Eicosapentaenoyl-CoA => TG(18:1(9Z)/20:0/20:5(5Z,8Z,11Z,14Z,17Z)) + Coenzyme A
DG(18:1(9Z)/20:0/0:0) + Docosanoyl-CoA => TG(18:1(9Z)/20:0/22:0) + Coenzyme A
DG(18:1(9Z)/20:0/0:0) + Erucoyl-CoA => TG(18:1(9Z)/20:0/22:1(13Z)) + Coenzyme A
DG(18:1(9Z)/20:0/0:0) + Docosadienoyl-CoA => TG(18:1(9Z)/20:0/22:2(13Z,16Z)) + Coenzyme A
DG(18:1(9Z)/20:0/0:0) + Adrenoyl-CoA => TG(18:1(9Z)/20:0/22:4(7Z,10Z,13Z,16Z)) + Coenzyme A

Enzyme or complex: Diacylglycerol O-acyltransferase (Diacylglycerol O-acyltransferase 1, DGAT1, UniProt Q8MK44) (part 11 of 33)